Methionine Metabolism in an organism or community that the file does not name
Subsystem of target_model_Cluster22_t1pks (kaist-sbml/gem), a genome-scale metabolic model of an organism or community that the file does not name. It holds 18 reactions and 17 genes.

1. O-acetylhomoserine (thiol)-lyase (AHSERL2r)
   Hydrogen sulfide + O-Acetyl-L-homoserine ⇌ H+ + L-Homocysteine + Acetate  (cytoplasm)
   Genes: XNR_RS19985 or XNR_RS14625 or XNR_RS27480 or XNR_RS04285

2. cystathionine gamma-synthase (METB1r)
   O-Acetyl-L-homoserine + L-Cysteine ⇌ L-Cystathionine + Acetate + H+  (cytoplasm)
   Genes: XNR_RS19985 or XNR_RS14625 or XNR_RS27480 or XNR_RS04285

3. cystathionine b-lyase (CYSTL), EC 4.4.1.8
   H2O + L-Cystathionine → Pyruvate + Ammonium + L-Homocysteine  (cytoplasm)
   Genes: XNR_RS15865

4. adenosylhomocysteinase (AHC)
   S-Adenosyl-L-homocysteine + H2O ⇌ Adenosine + L-Homocysteine  (cytoplasm)
   Genes: XNR_RS09455

5. homocysteine S-methyltransferase (HCYSMT), EC 2.1.1, 2.1.1.10
   L-Homocysteine + S-Adenosyl-L-methionine → S-Adenosyl-L-homocysteine + H+ + L-Methionine  (cytoplasm)
   Genes: XNR_RS03450

6. methionine adenosyltransferase (METAT), EC 2.5.1.6
   ATP + L-Methionine + H2O → Diphosphate + Phosphate + S-Adenosyl-L-methionine  (cytoplasm)
   Genes: XNR_RS26645

7. methionine synthase (METS), EC 2.1.1.13
   L-Homocysteine + 5-Methyltetrahydrofolate → L-Methionine + 5,6,7,8-Tetrahydrofolate + H+  (cytoplasm)
   Genes: XNR_RS25630

8. 5-methyltetrahydropteroyltriglutamate-homocysteine S-methyltransferase (MHPGLUT), EC 2.1.1.14
   5-Methyltetrahydropteroyltri-L-glutamate + L-Homocysteine → L-Methionine + Tetrahydropteroyltri-L-glutamate  (cytoplasm)
   Genes: XNR_RS04365

9. homoserine O-succinyltransferase (HSST), EC 2.3.1.46
   Succinyl-CoA + L-Homoserine → O-Succinyl-L-homoserine + CoA  (cytoplasm)

10. O-succinylhomoserine lyase (L-cysteine) (SHSL1), EC 2.5.1.48
   L-Cysteine + O-Succinyl-L-homoserine → L-Cystathionine + Succinate + H+  (cytoplasm)
   Genes: XNR_RS19985 or XNR_RS14625 or XNR_RS27480 or XNR_RS04285

11. O-succinylhomoserine lyase (H2S) (SHSL2), EC 2.5.1.-, 2.5.1.48
   O-Succinyl-L-homoserine + Hydrogen sulfide → Succinate + H+ + L-Homocysteine  (cytoplasm)
   Genes: XNR_RS19985 or XNR_RS14625 or XNR_RS27480 or XNR_RS04285

12. O-succinylhomoserine lyase (elimination) (SHSL4)
   O-Succinyl-L-homoserine + H2O → 2-Oxobutanoate + Ammonium + Succinate + H+  (cytoplasm)
   Genes: XNR_RS19985 or XNR_RS14625 or XNR_RS27480 or XNR_RS04285

13. L-methionine-S-oxide reductase (METSOXR1), EC 1.8.4.13, 1.8.4.14
   Reduced thioredoxin + L-Methionine Sulfoxide → H2O + Oxidized thioredoxin + L-Methionine  (cytoplasm)
   Genes: (XNR_RS28145 and XNR_RS28650) or XNR_RS14865 or XNR_RS14865

14. L-methionine-R-sulfoxide reductase (METSOXR2), EC 1.8.4.14
   Reduced thioredoxin + L-methionine-R-sulfoxide → Oxidized thioredoxin + L-Methionine + H2O  (cytoplasm)
   Genes: (XNR_RS28145 and XNR_RS03660) or XNR_RS14865 or XNR_RS14865

15. spermidine synthase (SPMS), EC 2.5.1.16
   Putrescine + S-Adenosylmethioninamine → 5-Methylthioadenosine + Spermidine + H+  (cytoplasm)
   Genes: XNR_RS15840

16. 5'-methylthioadenosine phosphorylase (MTAP), EC 2.4.2.28
   5-Methylthioadenosine + Phosphate → Adenine + 5-Methylthio-5-deoxy-D-ribose 1-phosphate  (cytoplasm)
   Genes: XNR_RS10600

17. 5-methylthioribose-1-phosphate isomerase (MTRI), EC 5.3.1.23
   5-Methylthio-5-deoxy-D-ribose 1-phosphate ⇌ 5-Methylthio-5-deoxy-D-ribulose 1-phosphate  (cytoplasm)
   Genes: XNR_RS09395

18. spermine synthase (SPRMS), EC 2.5.1.16, 2.5.1.22
   S-Adenosylmethioninamine + Spermidine → 5-Methylthioadenosine + H+ + Spermine  (cytoplasm)
   Genes: XNR_RS15840

Genes: XNR_RS09455, XNR_RS19985, XNR_RS14625, XNR_RS27480, XNR_RS04285, XNR_RS15865, XNR_RS03450, XNR_RS26645, XNR_RS25630, XNR_RS28145, XNR_RS28650, XNR_RS14865, XNR_RS03660, XNR_RS04365, XNR_RS10600, XNR_RS09395, XNR_RS15840